638 (emmaatlls/git_repository_emma): PEP-dependent transporter
Organism: an organism or community that the file does not name
3 reactions and 4 genes.
The model file names no subsystems; reactions are grouped by the subsystem or pathway that their identifiers have in BiGG, VMH, KEGG or MetaCyc, so a group may be only a fragment of its pathway.

1. FUCpts
   L-fuculose [extracellular space] + Phosphoenolpyruvate [cytosol] → L-Fuculose 1-phosphate [cytosol] + Pyruvate [cytosol]

2. GLCADpts
   Alpha D-glucose [extracellular space] + Phosphoenolpyruvate [cytosol] → Alpha-D-glucose 6 phosphate [cytosol] + Pyruvate [cytosol]
   Genes: PIEJJB_03258

3. D-sorbitol transport via PEP:Pyr PTS (SBTpts)
   Phosphoenolpyruvate [cytosol] + D-Sorbitol [extracellular space] → Pyruvate [cytosol] + D-Sorbitol 6-phosphate [cytosol]
   Genes: PIEJJB_03525 or (PIEJJB_00134 and PIEJJB_00135)